Pathway: Protein export - Wolbachia endosymbiont of Drosophila yakuba
KEGG pathway wey03060
Organism: Wolbachia endosymbiont of Drosophila yakuba (Prokaryotes > Bacteria > Alphaproteobacteria > Wolbachia)
Projected from a reference pathway through KEGG orthologs, so not all of it need apply to this organism.
Class: Genetic Information Processing > Folding, sorting and degradation

Genes
- secY (wYak_04100): Protein translocase subunit SecY [K03076]
- secE (wYak_00150): Preprotein translocase, SecE subunit [K03073]
- wYak_00910: Preprotein translocase, SecG subunit [K03075]
- secD (wYak_03780): Protein translocase subunit SecD [K03072]
- secF (wYak_02650): Protein-export membrane protein SecF [K03074]
- wYak_10380: Preprotein translocase, YajC subunit [K03210]
- yidC (wYak_02670): Membrane protein insertase YidC [K03217]
- secA (wYak_10160): Preprotein translocase subunit SecA [K03070; EC 7.4.2.8]
- secB (wYak_03620): Protein-export protein SecB [K03071]
- ffh (wYak_07710): Signal recognition particle protein [K03106; EC 3.6.5.4]
- ftsY (wYak_06080): Signal recognition particle receptor FtsY [K03110]
- tatA (wYak_03220): Sec-independent protein translocase protein TatA [K03116]
- tatC (wYak_01040): Sec-independent protein translocase protein TatC [K03118]
- lepB (wYak_06130): Signal peptidase I [K03100; EC 3.4.21.89]
- lspA (wYak_05000): Lipoprotein signal peptidase [K03101; EC 3.4.23.36]
